Terpenoid backbone biosynthesis - Salmonella enterica subsp. enterica serovar Typhimurium SL1344
KEGG pathway sey00900
Organism: Salmonella enterica subsp. enterica serovar Typhimurium SL1344 (Prokaryotes > Bacteria > Enterobacteria > Salmonella)
Genes are placed on KEGG's reference pathway by orthology. The organism may not use every step.
Class: Metabolism > Metabolism of terpenoids and polyketides

Terpenoids, also known as isoprenoids, are a large class of natural products consisting of isoprene (C5) units. There are two biosynthetic pathways, the mevalonate pathway and the non-mevalonate pathway or the MEP/DOXP pathway, for the terpenoid building blocks: isopentenyl diphosphate (IPP) and dimethylallyl diphosphate (DMAPP). The action of prenyltransferases then generates higher-order building blocks: geranyl diphosphate (GPP), farsenyl diphosphate (FPP), and geranylgeranyl diphosphate (GGPP), which are the precursors of monoterpenoids (C10), sesquiterpenoids (C15), and diterpenoids (C20), respectively. Condensation of these building blocks gives rise to the precursors of sterols (C30) and carotenoids (C40). The MEP/DOXP pathway is absent in higher animals and fungi, but in green plants the MEP/DOXP and mevalonate pathways co-exist in separate cellular compartments. The MEP/DOXP pathway, operating in the plastids, is responsible for the formation of essential oil monoterpenes and linalyl acetate, some sesquiterpenes, diterpenes, and carotenoids and phytol. The mevalonate pathway, operating in the cytosol, gives rise to triterpenes, sterols, and most sesquiterpenes.

C5 isoprenoid biosynthesis, non-mevalonate pathway (module M00096, complete in this genome):
1) D-Glyceraldehyde 3-phosphate + Pyruvate <=> 1-Deoxy-D-xylulose 5-phosphate. Pyruvate + D-Glyceraldehyde 3-phosphate <=> 1-Deoxy-D-xylulose 5-phosphate + CO2 (R05636, EC 2.2.1.7). Catalysed by 1-deoxy-D-xylulose-5-phosphate synthase: dxs (SL1344_0416).
2) 1-Deoxy-D-xylulose 5-phosphate => 2-C-Methyl-D-erythritol 4-phosphate. 2-C-Methyl-D-erythritol 4-phosphate + NADP+ <=> 1-Deoxy-D-xylulose 5-phosphate + NADPH + H+ (R05688, EC 1.1.1.267). Catalysed by 1-deoxy-D-xylulose-5-phosphate reductoisomerase: dxr (SL1344_0221).
3) 2-C-Methyl-D-erythritol 4-phosphate => 4-(Cytidine 5'-diphospho)-2-C-methyl-D-erythritol. 2-C-Methyl-D-erythritol 4-phosphate + CTP <=> 4-(Cytidine 5'-diphospho)-2-C-methyl-D-erythritol + Diphosphate (R05633, EC 2.7.7.60). Catalysed by 2-C-methyl-D-erythritol 4-phosphate cytidylyltransferase: ispD (SL1344_2909).
4) 4-(Cytidine 5'-diphospho)-2-C-methyl-D-erythritol => 2-Phospho-4-(cytidine 5'-diphospho)-2-C-methyl-D-erythritol. 4-(Cytidine 5'-diphospho)-2-C-methyl-D-erythritol + ATP <=> 2-Phospho-4-(cytidine 5'-diphospho)-2-C-methyl-D-erythritol + ADP (R05634, EC 2.7.1.148). Catalysed by 4-diphosphocytidyl-2-C-methyl-D-erythritol kinase: ipk (SL1344_1707).
5) 2-Phospho-4-(cytidine 5'-diphospho)-2-C-methyl-D-erythritol => 2-C-Methyl-D-erythritol 2,4-cyclodiphosphate. 2-Phospho-4-(cytidine 5'-diphospho)-2-C-methyl-D-erythritol <=> 2-C-Methyl-D-erythritol 2,4-cyclodiphosphate + CMP (R05637, EC 4.6.1.12). Catalysed by 2-C-methyl-D-erythritol 2,4-cyclodiphosphate synthase: ispF (SL1344_2908).
6) 2-C-Methyl-D-erythritol 2,4-cyclodiphosphate => 1-Hydroxy-2-methyl-2-butenyl 4-diphosphate. 2-C-Methyl-D-erythritol 2,4-cyclodiphosphate + 2 Reduced ferredoxin <=> 1-Hydroxy-2-methyl-2-butenyl 4-diphosphate + H2O + 2 Oxidized ferredoxin (R08689, EC 1.17.7.1). Catalysed by (E)-4-hydroxy-3-methylbut-2-enyl-diphosphate synthase: gcpE (SL1344_2485). Alternatively: 1-Hydroxy-2-methyl-2-butenyl 4-diphosphate + H2O + Oxidized flavodoxin <=> 2-C-Methyl-D-erythritol 2,4-cyclodiphosphate + Reduced flavodoxin (R10859, EC 1.17.7.3). Catalysed by (E)-4-hydroxy-3-methylbut-2-enyl-diphosphate synthase: gcpE.
7) 1-Hydroxy-2-methyl-2-butenyl 4-diphosphate => Isopentenyl diphosphate. 1-Hydroxy-2-methyl-2-butenyl 4-diphosphate + 2 Reduced ferredoxin + 2 H+ <=> Isopentenyl diphosphate + 2 Oxidized ferredoxin + H2O (R05884, EC 1.17.7.4). Catalysed by 4-hydroxy-3-methylbut-2-en-1-yl diphosphate reductase: ispH (SL1344_0050).
8) Isopentenyl diphosphate <=> Dimethylallyl diphosphate (R01123, EC 5.3.3.2). Catalysed by isopentenyl-diphosphate Delta-isomerase: idi (SL1344_3015).

C10-C20 isoprenoid biosynthesis, bacteria (module M00364, complete in this genome):
1) Dimethylallyl diphosphate + Isopentenyl diphosphate => Geranyl diphosphate. Dimethylallyl diphosphate + Isopentenyl diphosphate <=> Diphosphate + Geranyl diphosphate (R01658, EC 2.5.1.1). Catalysed by farnesyl diphosphate synthase: ispA (SL1344_0417).
2) Geranyl diphosphate + Isopentenyl diphosphate => trans,trans-Farnesyl diphosphate. Geranyl diphosphate + Isopentenyl diphosphate <=> Diphosphate + trans,trans-Farnesyl diphosphate (R02003, EC 2.5.1.10). Catalysed by farnesyl diphosphate synthase: ispA.
3) trans,trans-Farnesyl diphosphate + Isopentenyl diphosphate => Geranylgeranyl diphosphate. Reaction R02061. No gene is listed for this step.

Further reactions:
* Acetyl-CoA <=> Acetoacetyl-CoA. 2 Acetyl-CoA <=> CoA + Acetoacetyl-CoA (R00238, EC 2.3.1.9). Catalysed by acetyl-CoA C-acetyltransferase: yqeF (SL1344_2997).
* trans-Anhydromevalonate 5-phosphate => Isopentenyl phosphate. trans-Anhydromevalonate 5-phosphate <=> Isopentenyl phosphate + CO2 (R12895, EC 4.1.1.126). Catalysed by flavin prenyltransferase: ubiX (SL1344_2325), SL1344_2900.
* 1-Hydroxy-2-methyl-2-butenyl 4-diphosphate => Dimethylallyl diphosphate. Dimethylallyl diphosphate + 2 Oxidized ferredoxin + H2O <=> 1-Hydroxy-2-methyl-2-butenyl 4-diphosphate + 2 Reduced ferredoxin + 2 H+ (R08210, EC 1.17.7.4). Catalysed by 4-hydroxy-3-methylbut-2-en-1-yl diphosphate reductase: ispH.
* trans,trans-Farnesyl diphosphate => di-trans,poly-cis-Undecaprenyl diphosphate. trans,trans-Farnesyl diphosphate + 8 Isopentenyl diphosphate <=> di-trans,poly-cis-Undecaprenyl diphosphate + 8 Diphosphate (R06447, EC 2.5.1.31). Catalysed by undecaprenyl diphosphate synthase: uppS (SL1344_0222).
* trans,trans-Farnesyl diphosphate => all-trans-Octaprenyl diphosphate. trans,trans-Farnesyl diphosphate + 5 Isopentenyl diphosphate <=> all-trans-Octaprenyl diphosphate + 5 Diphosphate (R09248, EC 2.5.1.90). Catalysed by octaprenyl-diphosphate synthase: ispB (SL1344_3277).

Compounds on the reference map, across all species:
Pyruvate; Acetyl-CoA; D-Glyceraldehyde 3-phosphate; Isopentenyl diphosphate; Dimethylallyl diphosphate; Acetoacetyl-CoA; Geranyl diphosphate; Geranylgeranyl diphosphate; (S)-3-Hydroxy-3-methylglutaryl-CoA; (R)-Mevalonate; trans,trans-Farnesyl diphosphate; (R)-5-Phosphomevalonate; (2E,6E)-Farnesol; (R)-5-Diphosphomevalonate; all-trans-Hexaprenyl diphosphate; cis-1,4-Polyisoprene; 2-trans,6-trans-Farnesal; all-trans-Nonaprenyl diphosphate; all-trans-Octaprenyl diphosphate; all-trans-Heptaprenyl diphosphate; all-trans-Pentaprenyl diphosphate; Protein C-terminal S-farnesyl-L-cysteine; di-trans,poly-cis-Undecaprenyl diphosphate; Protein C-terminal S-farnesyl-L-cysteine methyl ester; Phytyl diphosphate; ditrans,polycis-Polyprenyl diphosphate; Polyprenol; 2-C-Methyl-D-erythritol 4-phosphate; 4-(Cytidine 5'-diphospho)-2-C-methyl-D-erythritol; 2-Phospho-4-(cytidine 5'-diphospho)-2-C-methyl-D-erythritol; 1-Deoxy-D-xylulose 5-phosphate; 2-C-Methyl-D-erythritol 2,4-cyclodiphosphate; 1-Hydroxy-2-methyl-2-butenyl 4-diphosphate; Isoprene; 2-cis,6-trans-Farnesyl diphosphate; all-trans-Decaprenyl diphosphate; trans,octacis-Decaprenyl diphosphate; Farnesylcysteine; 2-cis,6-cis-Farnesyl diphosphate; tritrans,heptacis-Undecaprenyl diphosphate; trans,polycis-Polyprenyl diphosphate; S-Farnesyl protein; trans,trans-Farnesyl phosphate; Isopentenyl phosphate; (R)-Mevalonate 3-phosphate; (R)-Mevalonate 3,5-bisphosphate; trans-Anhydromevalonate 5-phosphate

Modules complete in this genome:
* C10-C20 isoprenoid biosynthesis, bacteria (M00364)
* C5 isoprenoid biosynthesis, non-mevalonate pathway (M00096)

Related pathways:
* Glycolysis / Gluconeogenesis; Ubiquinone and other terpenoid-quinone biosynthesis; Cysteine and methionine metabolism
